Path2Models BMID000000142464: Chloroalkane and chloroalkene degradation
Organism: Legionella pneumophila subsp. pneumophila (strain Philadelphia 1 / ATCC 33152 / DSM 7513)
2 reactions and 1 gene.
The model assigns no subsystems; reactions are grouped by the KEGG pathway of their KEGG reaction, so a group may be only a fragment of its pathway. Arrows are two-way because the pipeline did not curate directions.

1. trans-3-Chloro-2-propene-1-ol:NAD+ oxidoreductase (MNXR15972_i), EC 1.1.1.1
   H(+) + NADH(2-) + trans-3-Chloroallyl aldehyde <-> 3-chloroprop-2-en-1-ol + NAD(+)  (intracellular)
   Genes: LPE509_00567

2. cis-3-chloro-2-propene-1-ol:NAD+ oxidoreductase (MNXR15973_i), EC 1.1.1.1
   H(+) + NADH(2-) + cis-3-Chloroallyl aldehyde <-> cis-3-chloroprop-2-en-1-ol + NAD(+)  (intracellular)
   Genes: LPE509_00567